A KEGG organism pathway
Organism: Streptomyces pratensis (Prokaryotes > Bacteria > Actinomycetota > Streptomyces) (part 2 of 3)
Genes are placed on KEGG's reference pathway by orthology. The organism may not use every step.

[Reaction sequence 20]
5) Maltodextrin <=> 1-alpha-D-[(1->4)-alpha-D-Glucosyl](n-1)-alpha-D-glucopyranoside (R01824, EC 5.4.99.15). Catalysed by (1->4)-alpha-D-glucan 1-alpha-D-glucosylmutase: Sfla_1171.
6) 1-alpha-D-[(1->4)-alpha-D-Glucosyl](n-1)-alpha-D-glucopyranoside <=> alpha,alpha-Trehalose. 1-alpha-D-[(1->4)-alpha-D-Glucosyl](n-1)-alpha-D-glucopyranoside + H2O <=> alpha,alpha-Trehalose + Maltodextrin (R11256, EC 3.2.1.141). Catalysed by maltooligosyltrehalose trehalohydrolase: Sfla_1176.

[Reaction sequence 21]
1) Chorismate <=> Prephenate (R01715, EC 5.4.99.5). Catalysed by chorismate mutase: Sfla_4813; chorismate mutase: Sfla_2444; chorismate mutase: Sfla_5061.
2) Prephenate <=> Phenylpyruvate. Prephenate <=> Phenylpyruvate + H2O + CO2 (R01373, EC 4.2.1.51). Catalysed by prephenate dehydratase: Sfla_3112.
3) Phenylpyruvate <=> L-Phenylalanine. L-Phenylalanine + 2-Oxoglutarate <=> Phenylpyruvate + L-Glutamate (R00694, EC 2.6.1.1, 2.6.1.9). Catalysed by aspartate aminotransferase: Sfla_2542; histidinol-phosphate aminotransferase: Sfla_3129, Sfla_4769, Sfla_4962.

[Reaction sequence 22 (genes listed for only part of it)]
1) L-Glutamate + L-Cysteine => gamma-L-Glutamyl-L-cysteine. ATP + L-Glutamate + L-Cysteine <=> ADP + Orthophosphate + gamma-L-Glutamyl-L-cysteine (R00894, EC 6.3.2.2). Catalysed by glutamate---cysteine ligase: Sfla_0404.
2) New starting compound: L-Histidine => Hercynine. L-Histidine + 3 S-Adenosyl-L-methionine + H+ <=> Hercynine + 3 S-Adenosyl-L-homocysteine (R01169, EC 2.1.1.44). Catalysed by L-histidine Nalpha-methyltransferase: Sfla_0407.
3) gamma-L-Glutamyl-L-cysteine + Hercynine => gamma-L-Glutamyl-S-(hercyn-2-yl)-L-cysteine S-oxide. Hercynine + gamma-L-Glutamyl-L-cysteine + Oxygen <=> gamma-L-Glutamyl-S-(hercyn-2-yl)-L-cysteine S-oxide + H2O (R11013, EC 1.14.99.50). Catalysed by gamma-glutamyl hercynylcysteine S-oxide synthase: Sfla_0405.
4) gamma-L-Glutamyl-S-(hercyn-2-yl)-L-cysteine S-oxide => S-(Hercyn-2-yl)-L-cysteine S-oxide. gamma-L-Glutamyl-S-(hercyn-2-yl)-L-cysteine S-oxide + H2O <=> S-(Hercyn-2-yl)-L-cysteine S-oxide + L-Glutamate (R11021, EC 3.5.1.118). Catalysed by gamma-glutamyl hercynylcysteine S-oxide hydrolase: Sfla_0406.
5) S-(Hercyn-2-yl)-L-cysteine S-oxide => Ergothioneine. Reaction R11023. No gene is listed for this step.

[Reaction sequence 23 (genes listed for only part of it)]
1) Lycopene <=> gamma-Carotene (R05341, EC 5.5.1.19). Catalysed by lycopene beta-cyclase: Sfla_0350.
2) gamma-Carotene <=> beta-Carotene (R03824, EC 5.5.1.19). Catalysed by lycopene beta-cyclase: Sfla_0350.
3) beta-Carotene <=> beta-Cryptoxanthin. Reaction R07558. No gene is listed for this step.
4) beta-Cryptoxanthin <=> Zeaxanthin. Reaction R07559. No gene is listed for this step.

[Further reactions]
- OPC8-CoA <=> trans-2-Enoyl-OPC8-CoA. OPC8-CoA + FAD <=> trans-2-Enoyl-OPC8-CoA + FADH2 (R07888, EC 1.3.3.6). Catalysed by acyl-CoA oxidase: Sfla_5665, Sfla_5925.
- 3-Oxo-OPC8-CoA <=> OPC6-CoA. OPC6-CoA + Acetyl-CoA <=> CoA + 3-Oxo-OPC8-CoA (R07891, EC 2.3.1.16). Catalysed by acetyl-CoA acyltransferase: Sfla_1217.
- OPC6-CoA <=> trans-2-Enoyl-OPC6-CoA. OPC6-CoA + FAD <=> trans-2-Enoyl-OPC6-CoA + FADH2 (R07892, EC 1.3.3.6). Catalysed by acyl-CoA oxidase: Sfla_5665, Sfla_5925.
- 3-Oxo-OPC6-CoA <=> OPC4-CoA. OPC4-CoA + Acetyl-CoA <=> CoA + 3-Oxo-OPC6-CoA (R07895, EC 2.3.1.16). Catalysed by acetyl-CoA acyltransferase: Sfla_1217.
- OPC4-CoA <=> trans-2-Enoyl-OPC4-CoA. OPC4-CoA + FAD <=> trans-2-Enoyl-OPC4-CoA + FADH2 (R07896, EC 1.3.3.6). Catalysed by acyl-CoA oxidase: Sfla_5665, Sfla_5925.
- 3-Oxo-OPC4-CoA <=> (+)-7-Isojasmonic acid CoA. (+)-7-Isojasmonic acid CoA + Acetyl-CoA <=> CoA + 3-Oxo-OPC4-CoA (R07899, EC 2.3.1.16). Catalysed by acetyl-CoA acyltransferase: Sfla_1217.
- Acetyl-CoA <=> Acetoacetyl-CoA. 2 Acetyl-CoA <=> CoA + Acetoacetyl-CoA (R00238, EC 2.3.1.16, 2.3.1.9). Catalysed by acetyl-CoA C-acetyltransferase: Sfla_0679, Sfla_1129, Sfla_1930, Sfla_3617, Sfla_3823; acetyl-CoA acyltransferase: Sfla_1217.
- trans-Anhydromevalonate 5-phosphate <=> Isopentenyl phosphate. trans-Anhydromevalonate 5-phosphate <=> Isopentenyl phosphate + CO2 (R12895, EC 4.1.1.126). Catalysed by flavin prenyltransferase: Sfla_3606.
- Chorismate <=> 2-Amino-2-deoxyisochorismate. 2-Amino-2-deoxyisochorismate + L-Glutamate <=> Chorismate + L-Glutamine (R08956, EC 2.6.1.86). Catalysed by 2-amino-4-deoxychorismate synthase: Sfla_4700.
- 2-Phosphoglycolate <=> Glycolate. 2-Phosphoglycolate + H2O <=> Glycolate + Orthophosphate (R01334, EC 3.1.3.18). Catalysed by phosphoglycolate phosphatase: Sfla_2745.
- Glycolate + Oxygen <=> Glyoxylate + Hydrogen peroxide (R00475, EC 1.1.3.15). Catalysed by glycolate dehydrogenase FAD-linked subunit: Sfla_2039, Sfla_3971.
- Hydrogen peroxide <=> Oxygen. 2 Hydrogen peroxide <=> Oxygen + 2 H2O (R00009, EC 1.11.1.6). Catalysed by catalase: Sfla_1065, Sfla_1350, Sfla_2082, Sfla_6139.
- Glycine <=> L-Serine. 5,10-Methylenetetrahydrofolate + Glycine + H2O <=> Tetrahydrofolate + L-Serine (R00945, EC 2.1.2.1). Catalysed by glycine hydroxymethyltransferase: Sfla_1869, Sfla_1961.
- Glycine <=> Ammonia. Glycine + Tetrahydrofolate + NAD+ <=> 5,10-Methylenetetrahydrofolate + Ammonia + CO2 + NADH + H+ (R01221, EC 1.4.1.27). Catalysed by glycine cleavage system P protein (glycine dehydrogenase): Sfla_5490; dihydrolipoyl dehydrogenase: Sfla_4646; glycine cleavage system T protein (aminomethyltransferase): Sfla_1867; glycine cleavage system H protein: Sfla_1868.
- Demethylmenaquinol <=> Menaquinol. Demethylmenaquinol + S-Adenosyl-L-methionine <=> Menaquinol + S-Adenosyl-L-homocysteine (R09736, EC 2.1.1.163). Catalysed by demethylmenaquinone methyltransferase / 2-methoxy-6-polyprenyl-1,4-benzoquinol methylase: Sfla_2630.
- 4-Hydroxybenzoate + all-trans-Polyprenyl diphosphate <=> 4-Hydroxy-3-polyprenylbenzoate. all-trans-Polyprenyl diphosphate + 4-Hydroxybenzoate <=> 4-Hydroxy-3-polyprenylbenzoate + Diphosphate (R05000, EC 2.5.1.39). Catalysed by 4-hydroxybenzoate polyprenyltransferase: Sfla_3604.
- 4-Hydroxy-3-polyprenylbenzoate <=> 2-Polyprenylphenol. 2-Polyprenylphenol + CO2 <=> 4-Hydroxy-3-polyprenylbenzoate (R04985, EC 4.1.1.98). Catalysed by 4-hydroxy-3-polyprenylbenzoate decarboxylase: Sfla_3603; flavin prenyltransferase: Sfla_3606.
- 2-Methoxy-6-all-trans-polyprenyl-1,4-benzoquinol <=> 5-Methoxy-2-methyl-3-(all-trans-polyprenyl)benzene-1,4-diol. S-Adenosyl-L-methionine + 2-Methoxy-6-all-trans-polyprenyl-1,4-benzoquinol <=> S-Adenosyl-L-homocysteine + 5-Methoxy-2-methyl-3-(all-trans-polyprenyl)benzene-1,4-diol (R09737, EC 2.1.1.201). Catalysed by demethylmenaquinone methyltransferase / 2-methoxy-6-polyprenyl-1,4-benzoquinol methylase: Sfla_2630.
- Pretetramid <=> 6-Methylpretetramide. S-Adenosyl-L-methionine + Pretetramid <=> S-Adenosyl-L-homocysteine + 6-Methylpretetramide (R09189, EC 2.1.1.-). Catalysed by C-methyltransferase: Sfla_6024.
- 6-Methylpretetramide <=> 4-Hydroxy-6-methylpretetramide. 6-Methylpretetramide + NADPH + Oxygen + H+ <=> 4-Hydroxy-6-methylpretetramide + NADP+ + H2O (R05463, EC 1.14.13.232). Catalysed by 6-methylpretetramide 4-monooxygenase: Sfla_5329.
- 3,4-Dihydroxy-L-phenylalanine <=> 4,5-seco-Dopa. 3,4-Dihydroxy-L-phenylalanine + Oxygen <=> 4,5-seco-Dopa (R08836, EC 1.13.11.-). Catalysed by 4,5-DOPA dioxygenase extradiol: Sfla_3684.
- D-Fructose 6-phosphate <=> D-Mannose 6-phosphate. D-Mannose 6-phosphate <=> D-Fructose 6-phosphate (R00772, EC 5.3.1.8). Catalysed by mannose-6-phosphate isomerase: Sfla_3882.
- D-Mannose 6-phosphate <=> D-Mannose 1-phosphate (R01818, EC 5.4.2.8). Catalysed by phosphomannomutase: Sfla_2342, Sfla_3879; mannose-1-phosphate guanylyltransferase / phosphomannomutase: Sfla_5480.
- D-Mannose 1-phosphate <=> GDP-mannose. GTP + D-Mannose 1-phosphate <=> Diphosphate + GDP-mannose (R00885, EC 2.7.7.13). Catalysed by mannose-1-phosphate guanylyltransferase: Sfla_3868; mannose-1-phosphate guanylyltransferase / phosphomannomutase: Sfla_5480.
- L-Galactose <=> L-Galactono-1,4-lactone. L-Galactose + NAD+ <=> L-Galactono-1,4-lactone + NADH + H+ (R07675, EC 1.1.1.122). Catalysed by D-threo-aldose 1-dehydrogenase: Sfla_0438.
- Anthranilate <=> Anthraniloyl-CoA. ATP + Anthranilate + CoA <=> AMP + Diphosphate + Anthraniloyl-CoA (R00982, EC 6.2.1.32). Catalysed by 2-aminobenzoate-CoA ligase: Sfla_1376.
- Anthraniloyl-CoA <=> 2-Methylquinolin-4-ol. Anthraniloyl-CoA + 2 Malonyl-CoA <=> 2-Methylquinolin-4-ol + 3 CO2 + 3 CoA (R12049, EC 2.3.1.-). Catalysed by acyl carrier protein: Sfla_0104, Sfla_1081, Sfla_4428.
- Indoleglycerol phosphate <=> Indole. Indoleglycerol phosphate <=> Indole + D-Glyceraldehyde 3-phosphate (R02340, EC 4.2.1.20). Catalysed by tryptophan synthase alpha chain: Sfla_4791; tryptophan synthase beta chain: Sfla_4790.
- L-Methionine <=> S-Adenosyl-L-methionine. Orthophosphate + Diphosphate + S-Adenosyl-L-methionine <=> ATP + L-Methionine + H2O (R00177, EC 2.5.1.6). Catalysed by S-adenosylmethionine synthetase: Sfla_5388.
- L-4-Hydroxyphenylglycine + L-Arginine + L-Serine <=> Nocardicin G. 5 ATP + 3 L-4-Hydroxyphenylglycine + L-Arginine + L-Serine + H2O <=> 5 AMP + 5 Diphosphate + Nocardicin G + L-4-Hydroxyphenylglycyl-L-arginine (R10880). Catalysed by MbtH protein: Sfla_0078, Sfla_0111, Sfla_1336, Sfla_5806.
- O-Phospho-L-serine <=> N-[(2S)-2-Amino-2-carboxyethyl]-L-glutamate. O-Phospho-L-serine + L-Glutamate <=> N-[(2S)-2-Amino-2-carboxyethyl]-L-glutamate + Orthophosphate (R11705, EC 2.5.1.140). Catalysed by N-(2-amino-2-carboxyethyl)-L-glutamate synthase: Sfla_0079.
- 2-Hydroxy-5-methyl-1-naphthoate <=> 2,7-Dihydroxy-5-methyl-1-naphthoate. 2-Hydroxy-5-methyl-1-naphthoate + 2 Reduced ferredoxin + 2 H+ + Oxygen <=> 2,7-Dihydroxy-5-methyl-1-naphthoate + 2 Oxidized ferredoxin + H2O (R10796, EC 1.14.15.31). Catalysed by 2-hydroxy-5-methyl-1-naphthoate 7-hydroxylase: Sfla_0779, Sfla_2701, Sfla_4117, Sfla_5505.
- delta-Carotene <=> alpha-Carotene (R06962, EC 5.5.1.19). Catalysed by lycopene beta-cyclase: Sfla_0350.
- (S)-1-Pyrroline-5-carboxylate + Malonyl-CoA <=> (2S,5S)-trans-Carboxymethylproline. Malonyl-CoA + (S)-1-Pyrroline-5-carboxylate + H2O <=> CoA + (2S,5S)-trans-Carboxymethylproline + CO2 (R10485, EC 2.3.1.226). Catalysed by carboxymethylproline synthase: Sfla_0164.
- (2S,5S)-trans-Carboxymethylproline <=> (3S,5S)-Carbapenam-3-carboxylic acid. ATP + (2S,5S)-trans-Carboxymethylproline <=> AMP + Diphosphate + (3S,5S)-Carbapenam-3-carboxylic acid (R10556, EC 6.3.3.6). Catalysed by carbapenam-3-carboxylate synthase: Sfla_0156.
- 12,18-Didecarboxysiroheme <=> Fe-coproporphyrin III (R12001). Catalysed by Fe-coproporphyrin III synthase: Sfla_2975.
- Fe-coproporphyrin III <=> Heme. Fe-coproporphyrin III + 2 Hydrogen peroxide <=> Heme + 2 CO2 + 4 H2O (R11522, EC 1.3.98.5). Catalysed by hydrogen peroxide-dependent heme synthase: Sfla_1209.
- L-Arogenate <=> L-Phenylalanine. L-Arogenate <=> L-Phenylalanine + H2O + CO2 (R00691, EC 4.2.1.51). Catalysed by prephenate dehydratase: Sfla_3112.
- L-Lysine <=> Cadaverine. L-Lysine <=> Cadaverine + CO2 (R00462, EC 4.1.1.18). Catalysed by lysine decarboxylase: Sfla_4107.
- Cadaverine => N-Hydroxycadaverine. Cadaverine + FADH2 + Oxygen <=> N-Hydroxycadaverine + FAD + H2O (R13598, EC 1.14.13.-). Catalysed by putrescine/cadaverine/1,3-diaminopropane N-hydroxylase: Sfla_4106, Sfla_4816.
- N-Hydroxycadaverine => N1-Hydroxy-N1-succinylcadaverine. N-Hydroxycadaverine + Succinyl-CoA <=> N1-Hydroxy-N1-succinylcadaverine + CoA (R13599, EC 2.3.1.-). Catalysed by hydroxycadaverine acyltransferase: Sfla_4105.
- trans,trans-Farnesyl diphosphate <=> di-trans,poly-cis-Undecaprenyl diphosphate. trans,trans-Farnesyl diphosphate + 8 Isopentenyl diphosphate <=> di-trans,poly-cis-Undecaprenyl diphosphate + 8 Diphosphate (R06447, EC 2.5.1.31). Catalysed by undecaprenyl diphosphate synthase: Sfla_4352.
- trans,trans-Farnesyl diphosphate <=> (1E,4S,5E,7R)-Germacra-1(10),5-dien-11-ol. trans,trans-Farnesyl diphosphate + H2O <=> (1E,4S,5E,7R)-Germacra-1(10),5-dien-11-ol + Diphosphate (R07647, EC 4.2.3.22). Catalysed by germacradienol/geosmin synthase: Sfla_6028.
- (1E,4S,5E,7R)-Germacra-1(10),5-dien-11-ol <=> Geosmin. (1E,4S,5E,7R)-Germacra-1(10),5-dien-11-ol + H2O <=> Geosmin + Acetone (R09487, EC 4.1.99.16). Catalysed by germacradienol/geosmin synthase: Sfla_6028.
- Acyl-carrier protein + Malonyl-CoA <=> Malonyl-[acyl-carrier protein]. Malonyl-CoA + Acyl-carrier protein <=> CoA + Malonyl-[acyl-carrier protein] (R01626, EC 2.3.1.39). Catalysed by [acyl-carrier-protein] S-malonyltransferase: Sfla_0991, Sfla_4430.
- Ultra-long-chain mono-unsaturated trans-2-enoyl-[acyl-carrier protein] <=> Ultra-long-chain mono-unsaturated acyl-[acyl-carrier protein]. Ultra-long-chain mono-unsaturated acyl-[acyl-carrier protein] + NAD+ <=> Ultra-long-chain mono-unsaturated trans-2-enoyl-[acyl-carrier protein] + NADH + H+ (R13269, EC 1.3.1.118). Catalysed by meromycolic acid enoyl-[acyl-carrier protein] reductase: Sfla_5004.
- Ultra-long-chain di-unsaturated trans-2-enoyl-[acyl-carrier protein] <=> Ultra-long-chain di-unsaturated acyl-[acyl-carrier protein]. Ultra-long-chain di-unsaturated acyl-[acyl-carrier protein] + NAD+ <=> Ultra-long-chain di-unsaturated trans-2-enoyl-[acyl-carrier protein] + NADH + H+ (R13273, EC 1.3.1.118). Catalysed by meromycolic acid enoyl-[acyl-carrier protein] reductase: Sfla_5004.
- Propanoyl-CoA + Malonyl-CoA <=> 3,5,7,9,11,13,15,17,19-Nonaoxo-henicosanoyl-[acp]. Propanoyl-CoA + 9 Malonyl-CoA + Acyl-carrier protein <=> 3,5,7,9,11,13,15,17,19-Nonaoxo-henicosanoyl-[acp] + 9 CO2 + 9 CoA (R06644, EC 2.3.1.-). Catalysed by minimal PKS ketosynthase (KS/KS alpha): Sfla_5318; minimal PKS chain-length factor (CLF/KS beta): Sfla_5317; minimal PKS acyl carrier protein: Sfla_5316.
- 7,9,12-Decaketide intermediate 4 <=> 7,9,12-Decaketide intermediate 5. 7,9,12-Decaketide intermediate 4 + NADPH + H+ <=> 7,9,12-Decaketide intermediate 5 + NADP+ (R09264, EC 1.1.1.-). Catalysed by ketoreductase: Sfla_5324.
- 7,9,12-Decaketide intermediate 6 <=> 12-Deoxyaklanonic acid (R09326). Catalysed by cyclase: Sfla_5330.
- Acetyl-CoA <=> Malonyl-CoA. ATP + Acetyl-CoA + HCO3- <=> ADP + Orthophosphate + Malonyl-CoA (R00742, EC 6.4.1.2). Catalysed by acetyl-CoA/propionyl-CoA/long-chain acyl-CoA carboxylase, biotin carboxylase, biotin carboxyl carrier protein: Sfla_2335.
- CoA <=> Pantetheine 4'-phosphate. CoA + H2O <=> Pantetheine 4'-phosphate + Adenosine 3',5'-bisphosphate (R10747, EC 3.6.1.77). Catalysed by coenzyme A diphosphatase: Sfla_0150.
- Pantetheine 4'-phosphate <=> Pantetheine. Pantetheine 4'-phosphate + H2O <=> Pantetheine + Orthophosphate (R10748, EC 3.1.3.110). Catalysed by 4'-phosphopantetheine phosphatase: Sfla_0161.
- Pantetheine + (3S,5S)-Carbapenam-3-carboxylic acid <=> (2R,3R,5R)-2-(S-Pantetheinyl)-carbapenam-3-carboxylate. Pantetheine + (3S,5S)-Carbapenam-3-carboxylic acid + S-Adenosyl-L-methionine <=> (2R,3R,5S)-2-(S-Pantetheinyl)-carbapenam-3-carboxylate + 5'-Deoxyadenosine + L-Methionine (R13537, EC 4.4.1.44). Catalysed by 2-(S-pantetheinyl)-carbapenam-3-carboxylate synthase: Sfla_0157.
- (2R,3R,5R)-2-(S-Pantetheinyl)-carbapenam-3-carboxylate <=> (2R,3R,5S,6R)-6-(Methyl)-2-(S-pantetheinyl)-carbapenam-3-carboxylate. (2R,3R,5R)-2-(S-Pantetheinyl)-carbapenam-3-carboxylate + 2 S-Adenosyl-L-methionine + Reduced acceptor <=> (2R,3R,5S,6R)-6-(Methyl)-2-(S-pantetheinyl)-carbapenam-3-carboxylate + S-Adenosyl-L-homocysteine + 5'-Deoxyadenosine + L-Methionine + Acceptor (R13357, EC 2.1.1.394). Catalysed by 2-(S-pantetheinyl)-carbapenam-3-carboxylate methyltransferase: Sfla_0158.
- (2R,3R,5S,6R)-6-(Methyl)-2-(S-pantetheinyl)-carbapenam-3-carboxylate <=> (2R,3R,5S,6R)-6-(Ethyl)-2-(S-pantetheinyl)-carbapenam-3-carboxylate. (2R,3R,5S,6R)-6-(Methyl)-2-(S-pantetheinyl)-carbapenam-3-carboxylate + 2 S-Adenosyl-L-methionine + Reduced acceptor <=> (2R,3R,5S,6R)-6-(Ethyl)-2-(S-pantetheinyl)-carbapenam-3-carboxylate + S-Adenosyl-L-homocysteine + 5'-Deoxyadenosine + L-Methionine + Acceptor (R13358, EC 2.1.1.394). Catalysed by 2-(S-pantetheinyl)-carbapenam-3-carboxylate methyltransferase: Sfla_0158.
- Acetaldehyde <=> Acetate. Acetaldehyde + NAD+ + H2O <=> Acetate + NADH + H+ (R00710, EC 1.2.1.3). Catalysed by aldehyde dehydrogenase (NAD+): Sfla_2345, Sfla_3450, Sfla_3599, Sfla_5121, Sfla_5401.
- Acetate <=> Acetyl-CoA. ATP + Acetate + CoA <=> AMP + Diphosphate + Acetyl-CoA (R00235, EC 6.2.1.1). Catalysed by acetyl-CoA synthetase: Sfla_1071, Sfla_3414.
- Propanoyl-CoA + Acetyl-CoA <=> 2-Methylacetoacetyl-CoA. Propanoyl-CoA + Acetyl-CoA <=> CoA + 2-Methylacetoacetyl-CoA (R00927, EC 2.3.1.16). Catalysed by acetyl-CoA acyltransferase: Sfla_1217.
- cis-beta-D-Glucosyl-2-hydroxycinnamate <=> cis-2-Hydroxycinnamate. cis-beta-D-Glucosyl-2-hydroxycinnamate + H2O <=> cis-2-Hydroxycinnamate + D-Glucose (R04998, EC 3.2.1.21). Catalysed by beta-glucosidase: Sfla_0764, Sfla_1803, Sfla_1819, Sfla_4123; beta-glucosidase: Sfla_1175, Sfla_1248, Sfla_1804, Sfla_2191, Sfla_4095.
- Acetaldehyde <=> Acetate. Acetaldehyde + NADP+ + H2O <=> Acetate + NADPH + H+ (R00711, EC 1.2.1.-). Catalysed by aldehyde dehydrogenase: Sfla_0494.
- Malonyl-CoA <=> Dodecanoyl-[acyl-carrier protein]. Malonyl-CoA + Acetyl-CoA <=> Dodecanoyl-[acyl-carrier protein] (R11671). Catalysed by 3-oxoacyl-[acyl-carrier protein] reductase: Sfla_0330, Sfla_3616, Sfla_4984, Sfla_5003, Sfla_5327, Sfla_5517, Sfla_6378; [acyl-carrier-protein] S-malonyltransferase: Sfla_0991, Sfla_4430.
- L-Aspartate <=> Oxaloacetate. L-Aspartate + 2-Oxoglutarate <=> Oxaloacetate + L-Glutamate (R00355, EC 2.6.1.1). Catalysed by aspartate aminotransferase: Sfla_2542.
- Phosphoenolpyruvate + Glycerone <=> Pyruvate + Glycerone phosphate (R01012, EC 2.7.1.121). Catalysed by phosphoenolpyruvate---glycerone phosphotransferase subunit DhaK: Sfla_5950.
- Glycerone phosphate <=> sn-Glycerol 1-phosphate. sn-Glycerol 1-phosphate + NAD+ <=> Glycerone phosphate + NADH + H+ (R05679, EC 1.1.1.261). Catalysed by glycerol-1-phosphate dehydrogenase [NAD(P)+]: Sfla_0653.
- Glycerone phosphate <=> sn-Glycerol 1-phosphate. sn-Glycerol 1-phosphate + NADP+ <=> Glycerone phosphate + NADPH + H+ (R05680, EC 1.1.1.261). Catalysed by glycerol-1-phosphate dehydrogenase [NAD(P)+]: Sfla_0653.
- Pyruvate <=> Phosphoenolpyruvate. ATP + Pyruvate + H2O <=> AMP + Phosphoenolpyruvate + Orthophosphate (R00199, EC 2.7.9.2). Catalysed by pyruvate, water dikinase: Sfla_6439.
- Pyruvate <=> Phosphoenolpyruvate. ATP + Pyruvate <=> ADP + Phosphoenolpyruvate (R00200, EC 2.7.1.40). Catalysed by pyruvate kinase: Sfla_1908, Sfla_4818.
- Pyruvate <=> Acetyl-CoA. Pyruvate + CoA + NAD+ <=> Acetyl-CoA + CO2 + NADH + H+ (R00209, EC 1.2.1.104). Catalysed by pyruvate dehydrogenase E1 component: Sfla_4454, Sfla_4643; dihydrolipoyl dehydrogenase: Sfla_4646; pyruvate dehydrogenase E2 component (dihydrolipoyllysine-residue acetyltransferase): Sfla_4645.
- Pyruvate <=> Acetyl-CoA. 2 Reduced ferredoxin + Acetyl-CoA + CO2 + 2 H+ <=> 2 Oxidized ferredoxin + Pyruvate + CoA (R01196, EC 1.2.7.11). Catalysed by 2-oxoglutarate/2-oxoacid ferredoxin oxidoreductase subunit alpha: Sfla_2592; 2-oxoglutarate/2-oxoacid ferredoxin oxidoreductase subunit beta: Sfla_2593.
- Oxaloacetate <=> Phosphoenolpyruvate. GTP + Oxaloacetate <=> GDP + Phosphoenolpyruvate + CO2 (R00431, EC 4.1.1.32). Catalysed by phosphoenolpyruvate carboxykinase (GTP): Sfla_2284.
- Oxaloacetate <=> Phosphoenolpyruvate. ITP + Oxaloacetate <=> IDP + Phosphoenolpyruvate + CO2 (R00726, EC 4.1.1.32). Catalysed by phosphoenolpyruvate carboxykinase (GTP): Sfla_2284.
- 4-Coumarate <=> 4-Hydroxystyrene. 4-Coumarate <=> 4-Hydroxystyrene + CO2 (R02952, EC 4.1.1.102). Catalysed by flavin prenyltransferase: Sfla_3606.
- L-Tyrosine <=> 3,4-Dihydroxy-L-phenylalanine. L-Tyrosine + Oxygen <=> 3,4-Dihydroxy-L-phenylalanine + H2O (R00731, EC 1.14.18.1). Catalysed by tyrosinase: Sfla_5963.
- L-Tyrosine <=> 3-(4-Hydroxyphenyl)pyruvate. L-Tyrosine + 2-Oxoglutarate <=> 3-(4-Hydroxyphenyl)pyruvate + L-Glutamate (R00734, EC 2.6.1.1, 2.6.1.9). Catalysed by aspartate aminotransferase: Sfla_2542; histidinol-phosphate aminotransferase: Sfla_3129, Sfla_4769, Sfla_4962.
- Tyramine <=> Dopamine. Tyramine + Oxygen + NADH + H+ <=> Dopamine + NAD+ + H2O (R02383, EC 1.14.18.1). Catalysed by tyrosinase: Sfla_5963.
- all-trans-Neurosporene <=> beta-Zeacarotene (R04801, EC 5.5.1.19). Catalysed by lycopene beta-cyclase: Sfla_0350.
- Isopentenyl diphosphate + Geranyl diphosphate <=> 2-cis,6-trans-Farnesyl diphosphate. Geranyl diphosphate + Isopentenyl diphosphate <=> 2-cis,6-trans-Farnesyl diphosphate + Diphosphate (R08528, EC 2.5.1.68). Catalysed by short-chain Z-isoprenyl diphosphate synthase: Sfla_2240.
- Dimethylallyl diphosphate <=> tRNA containing 6-isopentenyladenosine. Dimethylallyl diphosphate + tRNA adenine <=> Diphosphate + tRNA containing 6-isopentenyladenosine (R01122, EC 2.5.1.75). Catalysed by tRNA dimethylallyltransferase: Sfla_1567.
- Dimethylallyl diphosphate <=> 1-Hydroxy-2-methyl-2-butenyl 4-diphosphate. Dimethylallyl diphosphate + 2 Oxidized ferredoxin + H2O <=> 1-Hydroxy-2-methyl-2-butenyl 4-diphosphate + 2 Reduced ferredoxin + 2 H+ (R08210, EC 1.17.7.4). Catalysed by 4-hydroxy-3-methylbut-2-en-1-yl diphosphate reductase: Sfla_2215.
- Chorismate <=> 3-[(1-Carboxyvinyl)oxy]benzoate. Chorismate <=> 3-[(1-Carboxyvinyl)oxy]benzoate + H2O (R10666, EC 4.2.1.151). Catalysed by chorismate dehydratase: Sfla_2635.
- 3-[(1-Carboxyvinyl)oxy]benzoate <=> 6-Amino-6-deoxyfutalosine. S-Adenosyl-L-methionine + 3-[(1-Carboxyvinyl)oxy]benzoate + H2O <=> 6-Amino-6-deoxyfutalosine + L-Methionine + HCO3- (R10667, EC 2.5.1.120). Catalysed by aminodeoxyfutalosine synthase: Sfla_3609.
- Dehypoxanthine futalosine <=> Cyclic dehypoxanthine futalosine. Dehypoxanthine futalosine + S-Adenosyl-L-methionine <=> Cyclic dehypoxanthine futalosine + 5'-Deoxyadenosine + L-Methionine (R08588, EC 1.21.98.1). Catalysed by cyclic dehypoxanthinyl futalosine synthase: Sfla_2633.
- Cyclic dehypoxanthine futalosine <=> 1,4-Dihydroxy-6-naphthoate. Cyclic dehypoxanthine futalosine <=> 1,4-Dihydroxy-6-naphthoate + Glycerone (R08589, EC 4.1.99.29). Catalysed by 5,8-dihydroxy-2-naphthoate synthase: Sfla_2742.
- Menaquinone <=> Menaquinol. Menaquinone + H+ + NADH <=> Menaquinol + NAD+ (R02964, EC 1.6.5.2). Catalysed by NAD(P)H dehydrogenase (quinone): Sfla_3456; NAD(P)H dehydrogenase (quinone): Sfla_2029, Sfla_2595.
- 6-Amino-6-deoxyfutalosine <=> Futalosine. 6-Amino-6-deoxyfutalosine + H2O <=> Futalosine + Ammonia (R10695, EC 3.5.4.40). Catalysed by aminodeoxyfutalosine deaminase: Sfla_1673.
- Futalosine <=> Dehypoxanthine futalosine. Futalosine + H2O <=> Dehypoxanthine futalosine + Hypoxanthine (R08587, EC 3.2.2.26). Catalysed by futalosine hydrolase: Sfla_2741.
- 2,3-Dihydroxybenzoate <=> Enterochelin. 6 ATP + 3 2,3-Dihydroxybenzoate + 3 L-Serine <=> Enterochelin + 6 AMP + 6 Diphosphate (R07644, EC 6.3.2.14). Catalysed by enterobactin synthetase component D / holo-[acyl-carrier protein] synthase: Sfla_0331.
- Phylloquinol <=> Phylloquinone. Phylloquinone + NADH + H+ <=> Phylloquinol + NAD+ (R03816, EC 1.6.5.2). Catalysed by NAD(P)H dehydrogenase (quinone): Sfla_3456; NAD(P)H dehydrogenase (quinone): Sfla_2029, Sfla_2595.
- L-Valine <=> 3-Methyl-2-oxobutanoic acid. L-Valine + Pyruvate <=> 3-Methyl-2-oxobutanoic acid + L-Alanine (R01215, EC 2.6.1.66). Catalysed by alanine-synthesizing transaminase: Sfla_2282, Sfla_4847.
- L-Valine <=> 3-Methyl-2-oxobutanoic acid. L-Valine + H2O + NAD+ <=> 3-Methyl-2-oxobutanoic acid + Ammonia + NADH + H+ (R01434, EC 1.4.1.23). Catalysed by valine dehydrogenase (NAD+): Sfla_3000.
- 2-Oxoglutarate <=> Succinyl-CoA. 2 Reduced ferredoxin + Succinyl-CoA + CO2 + 2 H+ <=> 2 Oxidized ferredoxin + 2-Oxoglutarate + CoA (R01197, EC 1.2.7.11, 1.2.7.3). Catalysed by 2-oxoglutarate/2-oxoacid ferredoxin oxidoreductase subunit alpha: Sfla_2592; 2-oxoglutarate/2-oxoacid ferredoxin oxidoreductase subunit beta: Sfla_2593.
- 2-Oxoglutarate <=> Succinyl-CoA. 2-Oxoglutarate + CoA + NAD+ <=> Succinyl-CoA + CO2 + NADH + H+ (R08549, EC 1.2.1.105). Catalysed by dihydrolipoyl dehydrogenase: Sfla_4646; multifunctional 2-oxoglutarate metabolism enzyme: Sfla_2013.
- L-Glutamate <=> 2-Oxoglutarate. 2 L-Glutamate + NADP+ <=> L-Glutamine + 2-Oxoglutarate + NADPH + H+ (R00114, EC 1.4.1.13). Catalysed by glutamate synthase (NADPH) large chain: Sfla_4802; glutamate synthase (NADPH) small chain: Sfla_4803.
- L-Glutamate <=> L-Glutamyl 5-phosphate. ATP + L-Glutamate <=> ADP + L-Glutamyl 5-phosphate (R00239, EC 2.7.2.11). Catalysed by glutamate 5-kinase: Sfla_4299.
- L-Glutamate <=> N-Acetyl-L-glutamate. Acetyl-CoA + L-Glutamate <=> CoA + N-Acetyl-L-glutamate (R00259, EC 2.3.1.1). Catalysed by amino-acid N-acetyltransferase: Sfla_3492; glutamate N-acetyltransferase / amino-acid N-acetyltransferase: Sfla_0554, Sfla_5260; N-acetylglutamate synthase: Sfla_2162.
- N-Acetyl-L-glutamate <=> N-Acetyl-L-glutamate 5-phosphate. ATP + N-Acetyl-L-glutamate <=> ADP + N-Acetyl-L-glutamate 5-phosphate (R02649, EC 2.7.2.8). Catalysed by acetylglutamate kinase: Sfla_5261, Sfla_6173.
- L-Glutamate + L-Aspartate 4-semialdehyde <=> 2-Oxoglutarate + L-2,4-Diaminobutanoate (R06977, EC 2.6.1.76). Catalysed by diaminobutyrate-2-oxoglutarate transaminase: Sfla_0094, Sfla_1559, Sfla_4957, Sfla_5670.
- Links L-2,4-Diaminobutanoate and 1,3-Diaminopropane. L-2,4-Diaminobutanoate <=> 1,3-Diaminopropane + CO2 (R07650, EC 4.1.1.86). Catalysed by L-2,4-diaminobutyrate decarboxylase: Sfla_4107, Sfla_4815.
- Uroporphyrinogen I <=> Coproporphyrinogen I. Uroporphyrinogen I <=> Coproporphyrinogen I + 4 CO2 (R04972, EC 4.1.1.37). Catalysed by uroporphyrinogen decarboxylase: Sfla_1213.
- Coproporphyrinogen III <=> Coproporphyrin III. Coproporphyrinogen III + 3 Oxygen <=> Coproporphyrin III + 3 Hydrogen peroxide (R04178, EC 1.3.3.15). Catalysed by protoporphyrinogen/coproporphyrinogen III oxidase: Sfla_1210.
- Protoporphyrin <=> Magnesium protoporphyrin. ATP + Protoporphyrin + Magnesium cation + H2O <=> ADP + Orthophosphate + Magnesium protoporphyrin + 2 H+ (R03877, EC 6.6.1.1). Catalysed by magnesium chelatase subunit D: Sfla_4966.
- Heme <=> Heme O. Heme + H2O + trans,trans-Farnesyl diphosphate <=> Heme O + Diphosphate (R07411, EC 2.5.1.141). Catalysed by heme o synthase: Sfla_4892.
- Heme O <=> Heme A. Heme O + H2O + 2 Acceptor <=> Heme A + 2 Reduced acceptor (R07412, EC 1.17.99.9). Catalysed by heme a synthase: Sfla_4894.
- Heme <=> Biliverdin. Heme + 6 Reduced ferredoxin + 3 Oxygen + 6 H+ <=> Biliverdin + Fe2+ + CO + 6 Oxidized ferredoxin + 3 H2O (R11579, EC 1.14.15.20). Catalysed by heme oxygenase (biliverdin-producing, ferredoxin): Sfla_4565.
- 3-Phospho-D-glycerate <=> 3-Phospho-D-glyceroyl phosphate. ATP + 3-Phospho-D-glycerate <=> ADP + 3-Phospho-D-glyceroyl phosphate (R01512, EC 2.7.2.3). Catalysed by phosphoglycerate kinase: Sfla_4880.
- 3-Phospho-D-glycerate <=> 3-Phosphonooxypyruvate. 3-Phospho-D-glycerate + NAD+ <=> 3-Phosphonooxypyruvate + NADH + H+ (R01513, EC 1.1.1.95). Catalysed by D-3-phosphoglycerate dehydrogenase / 2-oxoglutarate reductase: Sfla_1823.
- L-Serine <=> Pyruvate. L-Serine <=> Pyruvate + Ammonia (R00220, EC 4.3.1.17, 4.3.1.19). Catalysed by L-serine dehydratase: Sfla_1870; threonine dehydratase: Sfla_2308.
- L-Serine <=> O-Phospho-L-serine. O-Phospho-L-serine + H2O <=> L-Serine + Orthophosphate (R00582, EC 3.1.3.3). Catalysed by phosphoserine phosphatase: Sfla_5011.
- O-Phospho-L-serine <=> 3-Phosphonooxypyruvate. O-Phospho-L-serine + 2-Oxoglutarate <=> 3-Phosphonooxypyruvate + L-Glutamate (R04173, EC 2.6.1.52). Catalysed by phosphoserine aminotransferase: Sfla_2702.
- L-Serine <=> L-Cysteine. L-Serine + Hydrogen sulfide <=> L-Cysteine + H2O (R00891, EC 4.2.1.22). Catalysed by cystathionine beta-synthase: Sfla_3825.
- L-Serine <=> L-Cystathionine. L-Serine + L-Homocysteine <=> L-Cystathionine + H2O (R01290, EC 4.2.1.22). Catalysed by cystathionine beta-synthase: Sfla_3825.
- L-Cystathionine <=> L-Cysteine. L-Cystathionine + H2O <=> L-Cysteine + Ammonia + 2-Oxobutanoate (R01001, EC 4.4.1.1). Catalysed by cystathionine gamma-lyase: Sfla_3140.
- L-Cystathionine <=> L-Homocysteine. L-Cystathionine + H2O <=> L-Homocysteine + Ammonia + Pyruvate (R01286, EC 4.4.1.13). Catalysed by cysteine-S-conjugate beta-lyase: Sfla_3351, Sfla_5686.
- L-Homocysteine <=> L-Methionine. 5-Methyltetrahydrofolate + L-Homocysteine <=> Tetrahydrofolate + L-Methionine (R00946, EC 2.1.1.13). Catalysed by 5-methyltetrahydrofolate--homocysteine methyltransferase: Sfla_5179.
- 2-(2'-Methylthio)ethylmalic acid <=> 3-(2'-Methylthio)ethylmalic acid (R08620, EC 4.2.1.170). Catalysed by 3-isopropylmalate/(R)-2-methylmalate dehydratase large subunit: Sfla_1749.
- 2-Oxo-5-methylthiopentanoic acid <=> Homomethionine. 2-Oxo-5-methylthiopentanoic acid + L-Amino acid <=> Homomethionine + 2-Oxo acid (R08622, EC 2.6.1.-). Catalysed by branched-chain amino acid aminotransferase: Sfla_1815, Sfla_5293.
- L-Homocysteine <=> L-Methionine. 5-Methyltetrahydropteroyltri-L-glutamate + L-Homocysteine <=> Tetrahydropteroyltri-L-glutamate + L-Methionine (R04405, EC 2.1.1.14). Catalysed by 5-methyltetrahydropteroyltriglutamate--homocysteine methyltransferase: Sfla_0363.
- L-Homocysteine <=> L-Methionine. S-Methyl-L-methionine + L-Homocysteine <=> 2 L-Methionine (R11063, EC 2.1.1.10). Catalysed by homocysteine S-methyltransferase: Sfla_1386.
- D-Glycerate <=> 2-Phospho-D-glycerate. D-Glycerate + ATP <=> 2-Phospho-D-glycerate + ADP (R08572, EC 2.7.1.165). Catalysed by glycerate 2-kinase: Sfla_0921.
- 2-Phospho-D-glycerate <=> Phosphoenolpyruvate. 2-Phospho-D-glycerate <=> Phosphoenolpyruvate + H2O (R00658, EC 4.2.1.11). Catalysed by enolase 1/2/3: Sfla_3802, Sfla_6168.
- 2-Phospho-D-glycerate <=> 3-Phospho-D-glycerate (R01518, EC 5.4.2.11). Catalysed by 2,3-bisphosphoglycerate-dependent phosphoglycerate mutase: Sfla_2840.
- Ammonia <=> L-Glutamine. L-Glutamine + H2O <=> L-Glutamate + Ammonia (R00256, EC 3.5.1.2, 6.3.5.5). Catalysed by glutaminase: Sfla_6000; carbamoyl-phosphate synthase large subunit: Sfla_5381; carbamoyl-phosphate synthase small subunit: Sfla_5380; phosphoribosylformylglycinamidine synthase subunit PurQ / glutaminase: Sfla_3010.
- Acarbose <=> Acarbose 7IV-phosphate. ATP + Acarbose <=> ADP + Acarbose 7IV-phosphate (R11184, EC 2.7.1.187). Catalysed by acarbose 7IV-phosphotransferase: Sfla_0297.
- L-Proline <=> (S)-1-Pyrroline-5-carboxylate. L-Proline + NAD+ <=> (S)-1-Pyrroline-5-carboxylate + NADH + H+ (R01248, EC 1.5.1.2). Catalysed by pyrroline-5-carboxylate reductase: Sfla_3533.
- L-Proline <=> (S)-1-Pyrroline-5-carboxylate. L-Proline + NADP+ <=> (S)-1-Pyrroline-5-carboxylate + NADPH + H+ (R01251, EC 1.5.1.2). Catalysed by pyrroline-5-carboxylate reductase: Sfla_3533.
- L-Proline <=> (S)-1-Pyrroline-5-carboxylate. L-Proline + Quinone <=> (S)-1-Pyrroline-5-carboxylate + Hydroquinone (R01253, EC 1.5.5.2). Catalysed by proline dehydrogenase: Sfla_1821.
- ATP + Glycerol <=> ADP + sn-Glycerol 3-phosphate (R00847, EC 2.7.1.30). Catalysed by glycerol kinase: Sfla_0326, Sfla_5176.
- Links sn-Glycerol 3-phosphate and Glycerol. sn-Glycerol 3-phosphate + H2O <=> Glycerol + Orthophosphate (R00841, EC 3.1.3.21). Catalysed by glycerol-1-phosphatase: Sfla_5028.
- Links D-Glyceraldehyde and D-Glycerate. D-Glyceraldehyde + NAD+ + H2O <=> D-Glycerate + NADH + H+ (R01752, EC 1.2.1.3). Catalysed by aldehyde dehydrogenase (NAD+): Sfla_2345, Sfla_3450, Sfla_3599, Sfla_5121, Sfla_5401.
- Links Triacylglycerol and 1,2-Diacyl-sn-glycerol. Triacylglycerol + H2O <=> 1,2-Diacyl-sn-glycerol + Fatty acid (R02250, EC 3.1.1.3). Catalysed by triacylglycerol lipase: Sfla_2315.
- CDP-diacylglycerol <=> Phosphatidylserine. CDP-diacylglycerol + L-Serine <=> CMP + Phosphatidylserine (R01800, EC 2.7.8.8). Catalysed by CDP-diacylglycerol---serine O-phosphatidyltransferase: Sfla_0911.
- Phosphatidylserine <=> Phosphatidylethanolamine. Phosphatidylserine <=> Phosphatidylethanolamine + CO2 (R02055, EC 4.1.1.65). Catalysed by phosphatidylserine decarboxylase: Sfla_0910.
- Phosphatidate <=> CDP-diacylglycerol. CTP + Phosphatidate <=> Diphosphate + CDP-diacylglycerol (R01799, EC 2.7.7.41). Catalysed by phosphatidate cytidylyltransferase: Sfla_1688.
- Phosphatidate <=> 1-Acyl-sn-glycerol 3-phosphate. Phosphatidate + CoA <=> 1-Acyl-sn-glycerol 3-phosphate + Acyl-CoA (R02241, EC 2.3.1.51). Catalysed by 1-acyl-sn-glycerol-3-phosphate acyltransferase: Sfla_4696, Sfla_5064, Sfla_5270, Sfla_5620.

The pathway described above: Biosynthesis of secondary metabolites - Streptomyces pratensis
KEGG pathway sfa01110
